glycerophospholipid metabolism in an organism or community that the file does not name
Subsystem of Model Exported from COBRA Toolbox (emilpaulitz/PCM), a genome-scale metabolic model of an organism or community that the file does not name. It holds 4 reactions.

1. phospholipase D (PLD_h1), EC 3.1.4.4
   H2O, water [cytosol] + [GP0101] PC(16:0/18:2(9Z,12Z)) [outerChloroplastEnvelopeMembrane] + 0.447505 prot_standard [chloroplast] → H+, proton [cytosol] + Choline [cytosol] + [GP1001] PA(16:0/18:2(9Z,12Z)), eukaryotic [outerChloroplastEnvelopeMembrane]
   KEGG R01310; MetaNetX MNXR192015

2. phospholipase D (PLD_h2), EC 3.1.4.4
   H2O, water [cytosol] + [GP0101] PC(18:2(9Z,12Z)/18:2(9Z,12Z)) [outerChloroplastEnvelopeMembrane] + 0.447505 prot_standard [chloroplast] → H+, proton [cytosol] + Choline [cytosol] + [GP1001] PA(18:2(9Z,12Z)/18:2(9Z,12Z)) [outerChloroplastEnvelopeMembrane]
   KEGG R01310; MetaNetX MNXR192015

3. sn-Glycerol-3-phosphate:NAD+ 2-oxidoreductase (R00842), EC 1.1.1.8
   NADH + H+, proton + glycerone phosphate + 0.447505 prot_standard → sn-Glycerol 3-phosphate + NAD+  (chloroplast)
   Rhea 11092, 11093; KEGG R00842; MetaNetX MNXR99876

4. sn-glycerol-3-phosphate:NADP+ 2-oxidoreductase (R00844), EC 1.1.1.94
   NADP+ + sn-Glycerol 3-phosphate + 0.447505 prot_standard → NADPH + H+, proton + glycerone phosphate  (chloroplast)
   Rhea 11096, 11097; KEGG R00844; MetaNetX MNXR99877
   Note: Evidence and GPR from Uniprot or BRENDA